KBase model GCF_000006925.2: Cysteine and methionine metabolism
Organism: Shigella flexneri 2a str. 301
15 reactions and 13 genes.
The model file names no subsystems; reactions are grouped by the subsystem or pathway that their identifiers have in BiGG, VMH, KEGG or MetaCyc, so a group may be only a fragment of its pathway.

- Acetyl-CoA + L-Serine -> CoA + O-Acetyl-L-serine in the cytosol. acetyl-CoA:L-serine O-acetyltransferase (EC 2.3.1.30), encoded by cysE [SF3646].
- H2S + O-Acetyl-L-serine -> Acetate + L-Cysteine in the cytosol. O3-acetyl-L-serine:hydrogen-sulfide 2-amino-2-carboxyethyltransferase (EC 2.5.1.47, 2.5.1.65), encoded by cysK [SF2469] or cysM [SF2476].
- L-Cysteine + O-Acetyl-L-homoserine <-> Acetate + H+ + Cystathionine in the cytosol. O-Acetyl-L-homoserine succinate-lyase (adding cysteine) (EC 2.5.1.48), encoded by metB [SF4017].
- H2O + L-Cysteine -> NH3 + Pyruvate + H+ + H2S in the cytosol. L-Cysteine hydrogen-sulfide-lyase (deaminating; pyruvate-forming) (EC 4.1.99.1, 4.4.1.1, 4.4.1.28), encoded by metC [SF3053].
- Homocysteine + 5-Methyltetrahydropteroyltri-L-glutamate <-> L-Methionine + Tetrahydropteroyltri-L-glutamate in the cytosol. 5-Methyltetrahydropteroyltri-L-glutamate:L-homocysteine S-methyltransferase (EC 2.1.1.14), encoded by metE [SF3907].
- H2O + ATP + L-Methionine -> Phosphate + PPi + S-Adenosyl-L-methionine + H+ in the cytosol. ATP:L-methionine S-adenosyltransferase (EC 2.5.1.6), encoded by metK [SF2933].
- S-Adenosyl-L-methionine + H+ -> CO2 + S-Adenosylmethioninamine in the cytosol. S-adenosyl-L-methionine carboxy-lyase [(5-deoxy-5-adenosyl)(3-aminopropyl)methylsulfonium-forming] (EC 4.1.1.50), encoded by speD [SF0117].
- Putrescine + S-Adenosylmethioninamine -> H+ + 5-Methylthioadenosine + Spermidine in the cytosol. S-Adenosylmethioninamine:putrescine 3-aminopropyltransferase (EC 2.5.1.16), encoded by speE [SF0118].
- H2O + 5-Methylthioadenosine <-> Adenine + 5-Methylthio-D-ribose in the cytosol. Methylthioadenosine methylthioribohydrolase (EC 3.2.2.16, 3.2.2.9), encoded by pfs [SF0151].
- H2O + S-Adenosyl-homocysteine <-> Adenine + S-Ribosylhomocysteine in the cytosol. S-Adenosyl-L-homocysteine homocysteinylribohydrolase (EC 3.2.2.9), encoded by pfs [SF0151].
- H2O + L-Methionine + trdox <-> L-Methionine S-oxide + trdrd in the cytosol. L-methionine:oxidized-thioredoxin S-oxidoreductase (EC 1.8.4.13, 1.8.4.14), encoded by msrA [SF4268].
- L-Glutamate + 4-methylthio 2-oxobutyrate <-> 2-Oxoglutarate + L-Methionine in the cytosol. 2-keto-4-methylthiobutyrate transamination (EC 2.6.1.5, 2.6.1.57), encoded by ybdL [SF0515].
- Homocysteine + 5-Methyltetrahydrofolate <-> L-Methionine + Tetrahydrofolate in the cytosol. 5-Methyltetrahydrofolate:L-homocysteine S-methyltransferase (EC 2.1.1.13), encoded by metH [SF4085].
- Succinyl-CoA + L-Homoserine -> CoA + O-Succinyl-L-homoserine in the cytosol. Succinyl-CoA:L-homoserine O-succinyltransferase (EC 2.3.1.46), no gene assigned.
- H2O + O-Succinyl-L-homoserine -> NH3 + Succinate + H+ + 2-Oxobutyrate in the cytosol. O-Succinyl-L-homoserine succinate-lyase (deaminating; 2-oxobutanoate-forming) (EC 2.5.1.48, 4.3.1.-), encoded by metB [SF4017].